One subsystem of Path2Models BMID000000141935, a genome-scale metabolic model of Flavobacteriaceae bacterium (strain 3519-10): 11 reactions and 15 genes.
The model assigns no subsystems; reactions are grouped by the KEGG pathway of their KEGG reaction, so a group may be only a fragment of its pathway. Arrows are two-way because the pipeline did not curate directions.

1. D-fructose-1,6-bisphosphate D-glyceraldehyde-3-phosphate-lyase (glycerone-phosphate-forming), EC 4.1.2.13
   D-fructofuranose 1,6-bisphosphate(4-) <-> D-glyceraldehyde 3-phosphate + glycerone phosphate  (intracellular)
   Genes: FIC_02496 or MetaCyc_GHFZ_2496_MONOMER

2. D-glyceraldehyde-3-phosphate aldose-ketose-isomerase, EC 5.3.1.1
   glycerone phosphate <-> D-glyceraldehyde 3-phosphate  (intracellular)
   Genes: FIC_01463 or MetaCyc_GHFZ_1463_MONOMER

3. D-Fructose 1-phosphate D-glyceraldehyde-3-phosphate-lyase, EC 4.1.2.13
   D-glyceraldehyde + glycerone phosphate <-> D-fructofuranose 1-phosphate(2-)  (intracellular)
   Genes: FIC_02496 or MetaCyc_GHFZ_2496_MONOMER

4. ATP:D-fructose-6-phosphate 1-phosphotransferase, EC 2.7.1.11
   H(+) + D-fructofuranose 1,6-bisphosphate(4-) + ADP <-> ATP + beta-D-fructofuranose 6-phosphate(2-)  (intracellular)
   Genes: FIC_00682 or FIC_01896 or MetaCyc_GHFZ_682_MONOMER

5. D-Fructose-1,6-bisphosphate 1-phosphohydrolase, EC 3.1.3.11
   H2O + D-fructofuranose 1,6-bisphosphate(4-) <-> beta-D-fructofuranose 6-phosphate(2-) + phosphate  (intracellular)
   Genes: FIC_01896 or FIC_00682 or MetaCyc_GHFZ_1896_MONOMER

6. D-mannose-6-phosphate aldose-ketose-isomerase, EC 5.3.1.8
   beta-D-fructofuranose 6-phosphate(2-) <-> D-mannopyranose 6-phosphate(2-)  (intracellular)
   Genes: FIC_02146 or MetaCyc_GHFZ_2146_MONOMER

7. D-mannose 6-phosphate 1,6-phosphomutase, EC 5.4.2.8
   alpha-D-mannose 1-phosphate(2-) <-> D-mannopyranose 6-phosphate(2-)  (intracellular)
   Genes: FIC_02528 or MetaCyc_GHFZ_2528_MONOMER

8. diphosphate:D-fructose-6-phosphate 1-phosphotransferase, EC 2.7.1.90
   H(+) + D-fructofuranose 1,6-bisphosphate(4-) + phosphate <-> diphosphate(3-) + beta-D-fructofuranose 6-phosphate(2-)  (intracellular)
   Genes: FIC_00682 or FIC_01896

9. GTP:alpha-D-mannose-1-phosphate guanylyltransferase, EC 2.7.7.13
   H(+) + GTP + alpha-D-mannose 1-phosphate(2-) <-> diphosphate(3-) + GDP-alpha-D-mannose  (intracellular)
   Genes: FIC_02521 or MetaCyc_GHFZ_2521_MONOMER

10. GDP:D-mannose-1-phosphate guanylyltransferase, EC 2.7.7.22
   H(+) + GDP-alpha-D-mannose + phosphate <-> H(+) + GDP(2-) + alpha-D-mannose 1-phosphate(2-)  (intracellular)
   Genes: FIC_02521 or MetaCyc_GHFZ_2521_MONOMER

11. alpha-D-Glucose aldose-ketose-isomerase, EC 5.3.1.5
   alpha-D-glucose <-> beta-D-fructofuranose  (intracellular)
   Genes: FIC_01743

Subsystem: Fructose and mannose metabolism